One subsystem of TBepi3256 (celawson87/reverseEcology), a genome-scale metabolic model of an organism or community that the file does not name: 10 reactions and 22 genes.
The model file names no subsystems; reactions are grouped by the subsystem or pathway that their identifiers have in BiGG, VMH, KEGG or MetaCyc, so a group may be only a fragment of its pathway.

- H2O + Methacrylyl-CoA <=> (S)-3-Hydroxyisobutyryl-CoA in the cytosol. (S)-3-Hydroxyisobutyryl-CoA hydro-lyase (EC 4.2.1.17), encoded by TBepi3256_CDS_1676 or TBepi3256_CDS_1146 or TBepi3256_CDS_1408 or TBepi3256_CDS_85 or TBepi3256_CDS_228 or TBepi3256_CDS_188 or TBepi3256_CDS_559 or TBepi3256_CDS_292 or TBepi3256_CDS_1521 or TBepi3256_CDS_731 or TBepi3256_CDS_502.
- NAD + 2-methyl-3-hydroxy-butyryl-CoA <=> NADH + H+ + 2-Methylacetoacetyl-CoA in the cytosol. (2S,3S)-3-hydroxy-2-methylbutanoyl-CoA:NAD+ oxidoreductase (EC 1.1.1.178, 1.1.1.35), encoded by unknown gene and TBepi3256_CDS_338.
- Acetyl-CoA + Propionyl-CoA <=> CoA + 2-Methylacetoacetyl-CoA in the cytosol. Propanoyl-CoA:acetyl-CoA C-acyltransferase (EC 2.3.1.16, 2.3.1.9), encoded by TBepi3256_CDS_910 or TBepi3256_CDS_1330 or TBepi3256_CDS_1628 or TBepi3256_CDS_1168 or TBepi3256_CDS_1145 or TBepi3256_CDS_911.
- 2-Oxoglutarate + L-Leucine <=> L-Glutamate + 4MOP in the cytosol. L-Leucine:2-oxoglutarate aminotransferase (EC 2.6.1.42, 2.6.1.6, 2.6.1.67), encoded by TBepi3256_CDS_216.
- 2-Oxoglutarate + L-Isoleucine <=> L-Glutamate + 3MOP in the cytosol. L-Isoleucine:2-oxoglutarate aminotransferase (EC 2.6.1.42), encoded by TBepi3256_CDS_216.
- 2-Oxoglutarate + L-Valine <=> L-Glutamate + 3-Methyl-2-oxobutanoate in the cytosol. L-Valine:2-oxoglutarate aminotransferase (EC 2.6.1.42, 2.6.1.6), encoded by TBepi3256_CDS_216.
- L-methylmalonyl-CoA <=> Succinyl-CoA in the cytosol. 2 Methyl 3 oxopropanoyl CoA CoA carbonylmutase (EC 5.4.99.2), encoded by TBepi3256_CDS_306.
- L-Alanine + 3-Oxo-2-methylpropanoate <=> Pyruvate + L-3-Amino-isobutyrate in the cytosol. L-Alanine:3-oxopropanoate aminotransferase (EC 2.6.1.18), encoded by TBepi3256_CDS_711.
- 2-methyl-3-hydroxy-butyryl-CoA <=> H2O + Tiglyl-CoA in the cytosol. (2S,3S)-3-Hydroxy-2-methylbutanoyl-CoA hydro-liase (EC 4.2.1.17), encoded by TBepi3256_CDS_1676 or TBepi3256_CDS_1146 or TBepi3256_CDS_1408 or TBepi3256_CDS_85 or TBepi3256_CDS_228 or TBepi3256_CDS_188 or TBepi3256_CDS_559 or TBepi3256_CDS_292 or TBepi3256_CDS_1521 or TBepi3256_CDS_731 or TBepi3256_CDS_502.
- L-methylmalonyl-CoA <=> D-methylmalonyl-CoA in the cytosol. 2 Methyl 3 oxopropanoyl CoA 2 epimerase (EC 5.1.99.1), encoded by TBepi3256_CDS_1626.

Subsystem: Valine, leucine and isoleucine degradation